Organism: Homo sapiens
Category: Metabolic

Description
A triglyceride (TG, triacylglycerol, TAG, or triacylglyceride) is an ester derived from glycerol and three fatty acids. Triglycerides are the main constituents of body fat in humans and other animals, as well as vegetable fat. They are also present in the blood to enable the bidirectional transference of adipose fat and blood glucose from the liver, and are a major component of human skin oils. (Wikipedia) De novo biosynthesis of triglycerides is also known as the phosphatidic acid pathway, and it is mainly associated with the liver and adipose tissue. All membrane-localized enzymes are coloured dark green in the image. First, dihydroxyacetone phosphate (or glycerone phosphate) from glycolysis is used by the cytosolic enzyme glycerol-3-phosphate dehydrogenase [NAD(+)] to synthesize sn-glycerol 3-phosphate. Second, the mitochondrial outer membrane enzyme glycerol-3-phosphate acyltransferase esterifies an acyl-group to the sn-1 position of sn-glycerol 3-phosphate to form 1-acyl-sn-glycerol 3-phosphate (lysophosphatidic acid or LPA). The next three steps are localized to the endoplasmic reticulum membrane. The enzyme 1-acyl-sn-glycerol-3-phosphate acyltransferase converts LPA into phosphatidic acid (1,2-diacyl-sn-glycerol 3-phosphate) by esterifying an acyl-group to the sn-2 position of the glycerol backbone. Next, magnesium-dependent phosphatidate phosphatase catalyzes the conversion of phosphatidic acid into diacylglycerol. Last, the enzyme diacylglycerol O-acyltransferase synthesizes triacylglycerol from diacylglycerol and a fatty acyl-CoA.

Proteins
Glycerol-3-phosphate acyltransferase 1, mitochondrial (GPAM, Q9HCL2); Glycerol-3-phosphate dehydrogenase [NAD(+)], cytoplasmic (GPD1, P21695); 1-acyl-sn-glycerol-3-phosphate acyltransferase alpha (AGPAT1, Q99943); Diacylglycerol O-acyltransferase 1 (DGAT1, O75907); Phosphatidate phosphatase LPIN1 (LPIN1, Q14693)

Metabolites
Coenzyme A; DG(22:0/18:3(9Z,12Z,15Z)/0:0); Dihomo-gamma-Linolenoyl-CoA; Dihydroxyacetone phosphate; Docosanoyl-CoA; Glycerol 3-phosphate; Hydrogen Ion; LPA(22:0/0:0); NAD; NADH; PA(22:0/18:3(9Z,12Z,15Z)); Phosphate; TG(22:0/18:3(9Z,12Z,15Z)/20:3(8Z,11Z,14Z)); Water; alpha-Linolenoyl-CoA

Steps
1. NADH + Dihydroxyacetone phosphate + Hydrogen Ion => NAD + Glycerol 3-phosphate; catalyst: Glycerol-3-phosphate dehydrogenase [NAD(+)], cytoplasmic (GPD1)
2. Docosanoyl-CoA + Glycerol 3-phosphate => Coenzyme A + LPA(22:0/0:0); catalyst: Glycerol-3-phosphate acyltransferase 1, mitochondrial (GPAM)
3. alpha-Linolenoyl-CoA + LPA(22:0/0:0) => Coenzyme A + PA(22:0/18:3(9Z,12Z,15Z)); catalyst: 1-acyl-sn-glycerol-3-phosphate acyltransferase alpha (AGPAT1)
4. Water + PA(22:0/18:3(9Z,12Z,15Z)) => DG(22:0/18:3(9Z,12Z,15Z)/0:0) + Phosphate; catalyst: Phosphatidate phosphatase LPIN1 (LPIN1)
5. Dihomo-gamma-Linolenoyl-CoA + DG(22:0/18:3(9Z,12Z,15Z)/0:0) => Coenzyme A + TG(22:0/18:3(9Z,12Z,15Z)/20:3(8Z,11Z,14Z)); catalyst: Diacylglycerol O-acyltransferase 1 (DGAT1)

Linked pathways
Glycolysis via Dihydroxyacetone phosphate

References
PMID 18238778, PMID 21873652, PMID 16214399, PMID 8944226, PMID 24549054, PMID 7772607, PMID 14702039, PMID 17974005

Pathway: De Novo Triacylglycerol Biosynthesis TG(22:0/18:3(9Z,12Z,15Z)/20:3(8Z,11Z,14Z)) (SMP0036168, PW037070)